Citric Acid Cycle in an organism or community that the file does not name
Subsystem of SRR9220050.asm1 (Gibbons-Lab/2021_microbiome_course_data), a genome-scale metabolic model of an organism or community that the file does not name. It holds 19 reactions and 40 genes.
The model file names no subsystems; reactions are grouped by the subsystem or pathway that their identifiers have in BiGG, VMH, KEGG or MetaCyc, so a group may be only a fragment of its pathway.

reaction | equation | compartment | EC | gene rule | PMID
Oxoglutarate dehydrogenase (dihydrolipoamide S-succinyltransferase) | CoA + S Succinyldihydrolipoamide => Dihydrolipoamide + Succinyl-CoA | cytosol | 2.3.1.61 | k141_189_8 | -
Succinyl-CoA synthetase (ADP-forming) | ATP + CoA + Succinate <=> ADP + Phosphate + Succinyl-CoA | cytosol | 6.2.1.5 | k141_131_4 or k141_189_10 or (k141_189_10 and k141_189_9) | -
FRD | FADH2 + Fumarate => FAD + Succinate | cytosol | 1.3.5.1 | (k141_189_5 and k141_189_6) or (k141_53_45 and k141_53_46 and k141_53_48) | -
Fumarate reductase | 2-Demethylmenaquinol 8 + Fumarate => 2-Demethylmenaquinone 8 + Succinate | cytosol | 1.3.99.1 | k141_189_5 or (k141_189_5 and k141_189_6) or (k141_189_3 and k141_189_4 and k141_189_5 and k141_189_6) or (k141_53_45 and k141_53_46 and k141_53_47 and k141_53_48) | -
Fumarase | Fumarate + H2O <=> L-Malate | cytosol | 4.2.1.2 | k141_153_1 or k141_181_1 or k141_53_79 or k141_67_17 or k141_67_18 or (k141_53_79 and k141_67_18) | -
Malate dehydrogenase | L-Malate + NAD+ <=> H+ + NADH + Oxaloacetate | cytosol | 1.1.1.299, 1.1.1.37 | k141_146_38 or k141_277_30 | -
Citrate synthase | Acetyl-CoA + H2O + Oxaloacetate => Citrate + CoA + H+ | cytosol | 2.3.3.1, 2.3.3.16, 2.3.3.3 | k141_189_1 | -
Aconitate hydratase | Citrate <=> Isocitrate | cytosol | 4.2.1.3 | k141_283_19 or k141_291_22 or k141_304_38 or k141_304_39 | -
Aconitase (half-reaction B, Isocitrate hydro-lyase) | Cis-Aconitate + H2O <=> Isocitrate | cytosol | 4.2.1.3 | k141_184_110 or k141_283_19 or k141_291_22 or k141_304_39 | -
Isocitrate dehydrogenase (NADP) | Isocitrate + NADP+ <=> 2-Oxoglutarate + CO2 + NADPH | cytosol | 1.1.1.42 | k141_234_5 | -
2-Oxogluterate dehydrogenase | 2-Oxoglutarate + CoA + NAD+ => CO2 + NADH + Succinyl-CoA | cytosol | 1.2.1.52, 1.2.4.2, 1.8.1.4, 2.3.1.61 | (k141_189_7 and k141_189_8) or (k141_18_69 and k141_283_21) or (k141_189_7 and k141_189_8 and k141_201_3) or (k141_189_7 and k141_189_8 and k141_283_21) | -
MNXR84838 | 2-Oxoglutarate + CoA + 2 Oxidized ferredoxin => CO2 + 2 Reduced ferredoxin + H+ + Succinyl-CoA | cytosol | - | k141_189_7 | -
2 oxoglutarate decarboxylase | 2-Oxoglutarate + H+ => CO2 + Succinic semialdehyde | cytosol | 4.1.1.71 | k141_126_80 or k141_151_3 or k141_189_7 | -
Aconitase (half-reaction A, Citrate hydro-lyase) | Citrate <=> Cis-Aconitate + H2O | cytosol | 4.2.1.3 | k141_184_110 or k141_283_19 or k141_291_22 or k141_304_39 | -
Citrate lyase | Citrate => Acetate + Oxaloacetate | cytosol | 4.1.3.6 | (k141_203_13 and k141_203_14) or (k141_203_12 and k141_203_13 and k141_203_14) or (k141_203_12 and k141_203_13 and k141_203_14 and k141_203_15) | -
Malate dehydrogenase (ubiquinone 8 as acceptor) | L-Malate + Ubiquinone-8 => Oxaloacetate + Ubiquinol-8 | cytosol | - | k141_126_20 | -
Malate dehydrogenase (menaquinone 8 as acceptor) | L-Malate + Menaquinone 8 => Menaquinol 8 + Oxaloacetate | cytosol | - | k141_126_20 | -
Fumarate reductase | Fumarate + Menaquinol 8 => Menaquinone 8 + Succinate | cytosol | - | k141_189_5 or (k141_189_5 and k141_189_6) or (k141_189_3 and k141_189_4 and k141_189_5 and k141_189_6) or (k141_53_45 and k141_53_46 and k141_53_47 and k141_53_48) | -
Succinate dehydrogenase | FADH2 + Fumarate => FAD + Succinate | cytosol | 1.3.5.1 | k141_254_45 or k141_28_4 or k141_29_34 or (k141_189_5 and k141_189_6) or (k141_53_45 and k141_53_46 and k141_53_48) or (k141_189_3 and k141_189_4 and k141_189_5 and k141_189_6) | -